One subsystem of TBepimetabat3207Balanced (celawson87/reverseEcology), a genome-scale metabolic model of an organism or community that the file does not name: 10 reactions and 1 gene.

reaction | equation | compartment | EC | gene rule | PMID
isopentadecanoyl-lipoteichoic acid synthesis (n=24), linked, glucose substituted | Isopentadecanoyllipoteichoic acid (n=24), linked, unsubstituted + 24 UDP-glucose ⇌ Isopentadecanoyllipoteichoic acid (n=24), linked, glucose substituted + 24 UDP | cytoplasm | 2.4.1.52 | kb|g.236056.CDS.104 | -
Poly(glycerol-phosphate) alpha-glucosyltransferase | 45 UDP-glucose + Prenol-45n teichoic acid ⇌ 45 UDP + Prenol-45n teichoic acid-glucose substituted | cytoplasm | 2.4.1.52 | kb|g.236056.CDS.104 | -
anteisoheptadecanoyl-lipoteichoic acid synthesis (n=24), linked, glucose substituted | 24 UDP-glucose + Anteisoheptadecanoyllipoteichoic acid (n=24), linked, unsubstituted ⇌ 24 UDP + Anteisoheptadecanoyllipoteichoic acid (n=24), linked, glucose substituted | cytoplasm | 2.4.1.52 | kb|g.236056.CDS.104 | -
anteisopentadecanoyl-lipoteichoic acid synthesis (n=24), linked, glucose substituted | 24 UDP-glucose + Anteisopentadecanoyllipoteichoic acid (n=24), linked, unsubstituted ⇌ 24 UDP + Anteisopentadecanoyllipoteichoic acid (n=24), linked, glucose substituted | cytoplasm | 2.4.1.52 | kb|g.236056.CDS.104 | -
palmitoyl-lipoteichoic acid synthesis (n=24), linked, glucose substituted | 24 UDP-glucose + Palmitoyllipoteichoic acid (n=24), linked, unsubstituted ⇌ 24 UDP + Palmitoyllipoteichoic acid (n=24), linked, glucose substituted | cytoplasm | 2.4.1.52 | kb|g.236056.CDS.104 | -
isohexadecanoyl-lipoteichoic acid synthesis (n=24), linked, glucose substituted | 24 UDP-glucose + Isohexadecanoyllipoteichoic acid (n=24), linked, unsubstituted ⇌ 24 UDP + Isohexadecanoyllipoteichoic acid (n=24), linked, glucose substituted | cytoplasm | 2.4.1.52 | kb|g.236056.CDS.104 | -
isotetradecanoyl-lipoteichoic acid synthesis (n=24), linked, glucose substituted | 24 UDP-glucose + Isotetradecanoyllipoteichoic acid (n=24), linked, unsubstituted ⇌ 24 UDP + Isotetradecanoyllipoteichoic acid (n=24), linked, glucose substituted | cytoplasm | 2.4.1.52 | kb|g.236056.CDS.104 | -
myristoyl-lipoteichoic acid synthesis (n=24), linked, glucose substituted | 24 UDP-glucose + Myristoyllipoteichoic acid (n=24), linked, unsubstituted ⇌ 24 UDP + Myristoyllipoteichoic acid (n=24), linked, glucose substituted | cytoplasm | 2.4.1.52 | kb|g.236056.CDS.104 | -
stearoyl-lipoteichoic acid synthesis (n=24), linked, glucose substituted | 24 UDP-glucose + Stearoyllipoteichoic acid (n=24), linked, unsubstituted ⇌ 24 UDP + Stearoyllipoteichoic acid (n=24), linked, glucose substituted | cytoplasm | 2.4.1.52 | kb|g.236056.CDS.104 | -
isoheptadecanoyl-lipoteichoic acid synthesis (n=24), linked, glucose substituted | 24 UDP-glucose + Isoheptadecanoyllipoteichoic acid (n=24), linked, unsubstituted ⇌ 24 UDP + Isoheptadecanoyllipoteichoic acid (n=24), linked, glucose substituted | cytoplasm | 2.4.1.52 | kb|g.236056.CDS.104 | -

Subsystem: Teichoic and lipoteichoic acids biosynthesis